One subsystem of Path2Models BMID000000140941, a genome-scale metabolic model of Clostridium tetani (strain Massachusetts / E88): 1 reaction and 1 gene.
The model assigns no subsystems; reactions are grouped by the KEGG pathway of their KEGG reaction, so a group may be only a fragment of its pathway. Arrows are two-way because the pipeline did not curate directions.

reaction | equation | compartment | EC | gene rule | PMID
delta2-isopentenyl-diphosphate:tRNA isopentenyltransferase | Dimethylallyl diphosphate + polynucleotide <=> diphosphate(3-) + tRNA containing 6-isopentenyladenosine | intracellular | 2.5.1.75, 2.5.1.8 | miaA | -

Subsystem: Zeatin biosynthesis